One subsystem of Path2Models BMID000000140962, a genome-scale metabolic model of Geobacter uraniireducens (strain Rf4): 1 reaction and 3 genes.
The model assigns no subsystems; reactions are grouped by the KEGG pathway of their KEGG reaction, so a group may be only a fragment of its pathway. Arrows are two-way because the pipeline did not curate directions.

- H2O + dTDP-4-dehydro-6-deoxy-alpha-D-glucose ⇌ dTDP-alpha-D-glucose in the intracellular. dTDPglucose 4,6-hydro-lyase (EC 4.2.1.46), encoded by Gura_2307 or Gura_3273 or MetaCyc_GI6A_3321_MONOMER.

Genes: Gura_2307, Gura_3273, MetaCyc_GI6A_3321_MONOMER

Subsystem: Biosynthesis of vancomycin group antibiotics